Terpenoid backbone biosynthesis in Saccharomyces cerevisiae S288C
Subsystem of OptFlux repository model yeast_7.6, a genome-scale metabolic model of Saccharomyces cerevisiae S288C. It holds 9 reactions and 10 genes.
The model file names no subsystems; reactions are grouped by the subsystem or pathway that their identifiers have in BiGG, VMH, KEGG or MetaCyc, so a group may be only a fragment of its pathway.

1. cis-prenyltransferase step 01
   farnesyl diphosphate + isopentenyl diphosphate → diphosphate + geranylgeranyl diphosphate  (lipid particle)
   Genes: RER2 or SRT1
   Evidence: PMID 12702274

2. hydroxymethylglutaryl CoA reductase
   3-hydroxy-3-methylglutaryl-CoA + 2 H+ + 2 NADPH → (R)-mevalonate + CoA + 2 NADP(+)  (cytoplasm)
   Genes: HMG2 or HMG1

3. mevalonate kinase (atp)
   (R)-mevalonate + ATP → (R)-5-phosphomevalonic acid + ADP + H+  (cytoplasm)
   Genes: ERG12

4. phosphomevalonate kinase
   (R)-5-phosphomevalonic acid + ATP → (R)-5-diphosphomevalonic acid + ADP  (cytoplasm)
   Genes: ERG8

5. mevalonate pyrophoshate decarboxylase
   (R)-5-diphosphomevalonic acid + ATP → ADP + CO2 + isopentenyl diphosphate + phosphate  (cytoplasm)
   Genes: MVD1

6. dimethylallyltranstransferase
   isopentenyl diphosphate + prenyl diphosphate → diphosphate + geranyl diphosphate  (cytoplasm)
   Genes: ERG20

7. geranyltranstransferase
   geranyl diphosphate + isopentenyl diphosphate → farnesyl diphosphate + diphosphate  (cytoplasm)
   Genes: ERG20

8. farnesyltranstransferase
   farnesyl diphosphate + isopentenyl diphosphate → geranylgeranyl diphosphate + diphosphate  (cytoplasm)
   Genes: BTS1
   Evidence: PMID 7665600

9. isopentenyl-diphosphate D-isomerase
   isopentenyl diphosphate ⇌ prenyl diphosphate  (cytoplasm)
   Genes: IDI1